AGORA 1.03 Escherichia sp. 4_1_40B: Fructose and mannose metabolism
Organism: Escherichia sp. 4_1_40B
17 reactions and 20 genes.

- D-Fructose 1-phosphate ⇌ Dihydroxyacetone phosphate + D-Glyceraldehyde in the cytosol. D-Fructose 1-Phosphate D-Glyceraldehyde-3-Phosphate-Lyase (EC 4.1.2.13), encoded by 457401.3.peg.2613.
- L-Fuculose 1-phosphate ⇌ Dihydroxyacetone phosphate + (S)-lactaldehyde in the cytosol. L-fuculose 1-phosphate aldolase (EC 4.1.2.17), encoded by 457401.3.peg.2746.
- L-Rhamnulose 1-phosphate ⇌ Dihydroxyacetone phosphate + (S)-lactaldehyde in the cytosol. Rhamnulose-1-phosphate aldolase (EC 4.1.2.19), encoded by 457401.3.peg.4497.
- L-fucose ⇌ L-fuculose in the cytosol. L-fucose isomerase (EC 5.3.1.3), encoded by 457401.3.peg.2744.
- ATP + L-fuculose → ADP + L-Fuculose 1-phosphate + H+ in the cytosol. L-fuculokinase (EC 2.7.1.51), encoded by 457401.3.peg.2743.
- D-Mannitol 1-phosphate + NAD+ ⇌ D-Fructose 6-phosphate + H+ + NADH in the cytosol. mannitol-1-phosphate 5-dehydrogenase (EC 1.1.1.17), encoded by 457401.3.peg.4092.
- D-Mannose 6-phosphate ⇌ D-Fructose 6-phosphate in the cytosol. Mannose-6-Phosphate Isomerase (EC 5.3.1.8), encoded by 457401.3.peg.449.
- NAD+ + D-Sorbitol 6-phosphate ⇌ D-Fructose 6-phosphate + H+ + NADH in the cytosol. sorbitol-6-phosphate dehydrogenase (EC 1.1.1.140), encoded by 457401.3.peg.2840.
- GDP + H+ + D-Mannose 1-phosphate → GDP-alpha-D-mannose(2-) + phosphate in the cytosol. Mannose-1-Phosphate Guanylyltransferase (GDP) (EC 2.7.7.22), encoded by 457401.3.peg.2434 or 457401.3.peg.2463.
- GDP-alpha-D-mannose(2-) → GDP-4-dehydro-6-deoxy-alpha-D-mannose(2-) + H2O in the cytosol. GDP-D-Mannose Dehydratase (EC 4.2.1.47), encoded by 457401.3.peg.2095 or 457401.3.peg.2445.
- GDP-4-dehydro-6-deoxy-alpha-D-mannose(2-) + H+ + NADPH → GDP-L-fucose(2-) + NADP+ in the cytosol. GDP-L-Fucose Synthase (EC 1.1.1.271), encoded by 457401.3.peg.4759.
- D-Mannose 1-phosphate ⇌ D-Mannose 6-phosphate in the cytosol. Phosphomannomutase (EC 5.4.2.8), encoded by 457401.3.peg.2435 or 457401.3.peg.2464.
- L-Rhamnose ⇌ L-Rhamnulose in the cytosol. L-rhamnose isomerase (EC 5.3.1.14), encoded by 457401.3.peg.4496.
- ATP + L-Rhamnulose → ADP + H+ + L-Rhamnulose 1-phosphate in the cytosol. rhamnulokinase (EC 2.7.1.5), encoded by 457401.3.peg.4495.
- NAD+ + D-glucitol → D-Fructose + H+ + NADH in the cytosol. D-Sorbitol Dehydrogenase (D-Fructose Producing) (EC 1.1.1.14, 1.1.1.15), encoded by 457401.3.peg.3459.
- ATP + D-Fructose → ADP + D-Fructose 6-phosphate + H+ in the cytosol. Hexokinase (D-Fructose:ATP) (EC 2.7.1.1, 2.7.1.4), encoded by 457401.3.peg.4519.
- D-glucose ⇌ D-Fructose in the cytosol. xylose isomerase (EC 5.3.1.5), encoded by 457401.3.peg.4127.

Genes: 457401.3.peg.2613, 457401.3.peg.2744, 457401.3.peg.2743, 457401.3.peg.2746, 457401.3.peg.4759, 457401.3.peg.2095, 457401.3.peg.2445, 457401.3.peg.4519, 457401.3.peg.4092, 457401.3.peg.2434, 457401.3.peg.2463, 457401.3.peg.449, 457401.3.peg.2435, 457401.3.peg.2464, 457401.3.peg.4496, 457401.3.peg.4495, 457401.3.peg.4497, 457401.3.peg.3459, 457401.3.peg.2840, 457401.3.peg.4127